HS (PaulineGHG/aucomana): glycogen biosynthesis I (from ADP-D-Glucose)
Organism: an organism or community that the file does not name
4 reactions and 6 genes.

reaction | equation | compartment | EC | gene rule | PMID
GLUC1PADENYLTRANS-RXN: glucose-1-phosphate adenylyltransferase | H+ + ATP + α-D-glucopyranose 1-phosphate → diphosphate + ADP-α-D-glucose | cytosol | - | (EcHS_A3630) or (EcHS_A1957) | -
GLYCOGENSYN-RXN: starch synthase | ADP-α-D-glucose + a (1→4)-α-D-glucan ⇌ ADP + a (1→4)-α-D-glucan | cytosol | - | EcHS_A3629 | -
GLYCOGEN-BRANCH-RXN: 1,4-alpha-glucan branching enzyme | a (1→4)-α-D-glucan → a glycogen | cytosol | - | EcHS_A3632 | -
PHOSPHOGLUCMUT-RXN: phosphoglucomutase, alpha-D-glucose phosphate-specific | α-D-glucopyranose 1-phosphate ⇌ D-glucopyranose 6-phosphate | cytosol | - | (EcHS_A0735) or (EcHS_A3368) | -